One subsystem of AGORA2 Staphylococcus aureus ST228 16035, a genome-scale metabolic model of Staphylococcus aureus ST228 16035, version 2.01: 32 reactions and 31 genes.

1. 6-phospho-beta-glucosidase, EC 3.2.1.86
   Water + Salicin 6-phosphate => 2-(Hydroxymethyl)phenol + D-Glucose 6-phosphate  (cytosol)
   Genes: Staphylococcus_aureus_ST228_16035__.RAST.CDS.237

2. alpha-D-Glucose 6-phosphate ketol-isomerase, EC 5.3.1.9
   D-Glucose 6-phosphate <=> beta-D-glucose 6-phosphate  (cytosol)
   Genes: Staphylococcus_aureus_ST228_16035__.RAST.CDS.828

3. beta-D-Glucose 6-phosphate ketol-isomerase, EC 5.3.1.9
   beta-D-glucose 6-phosphate <=> D-Fructose 6-phosphate  (cytosol)
   Genes: Staphylococcus_aureus_ST228_16035__.RAST.CDS.828

4. Phosphofructokinase, EC 2.7.1.11
   ATP + D-Fructose 6-phosphate => ADP + D-Fructose 1,6-bisphosphate + proton  (cytosol)
   Genes: 1075079.3.1558_22.peg

5. Fructose-Bisphosphate Aldolase, EC 4.1.2.13
   D-Fructose 1,6-bisphosphate <=> Dihydroxyacetone phosphate + Glyceraldehyde 3-phosphate  (cytosol)
   Genes: 1075079.3.1952_5.peg or 1075079.3.2441_4.peg

6. Triose-Phosphate Isomerase, EC 5.3.1.1
   Dihydroxyacetone phosphate <=> Glyceraldehyde 3-phosphate  (cytosol)
   Genes: 1075079.3.718_45.peg

7. Glyceraldehyde-3-Phosphate Dehydrogenase, EC 1.2.1.12, 1.2.1.59
   Glyceraldehyde 3-phosphate + Nicotinamide adenine dinucleotide + hydrogenphosphate <=> 3-Phospho-D-glyceroyl phosphate + proton + Nicotinamide adenine dinucleotide - reduced  (cytosol)

8. Acylphosphatase, EC 3.6.1.7
   3-Phospho-D-glyceroyl phosphate + Water => 3-Phospho-D-glycerate + proton + hydrogenphosphate  (cytosol)
   Genes: Staphylococcus_aureus_ST228_16035__.RAST.CDS.1276

9. Phosphoglycerate Kinase, EC 2.7.2.3
   3-Phospho-D-glycerate + ATP <=> 3-Phospho-D-glyceroyl phosphate + ADP  (cytosol)
   Genes: 1075079.3.717_30.peg

10. Phosphoglycerate Mutase, EC 5.4.2.1, 5.4.2.11, 5.4.2.12
   D-Glycerate 2-phosphate <=> 3-Phospho-D-glycerate  (cytosol)
   Genes: 1075079.3.2248_33.peg or 1075079.3.719_34.peg

11. Fructose-Bisphosphatase, EC 3.1.3.11
   D-Fructose 1,6-bisphosphate + Water => D-Fructose 6-phosphate + hydrogenphosphate  (cytosol)
   Genes: 1075079.3.2344_9.peg

12. Glucose-6-Phosphate Isomerase, EC 5.3.1.9
   D-Glucose 6-phosphate <=> D-Fructose 6-phosphate  (cytosol)
   Genes: 1075079.3.820_27.peg

13. Phosphoglucomutase, EC 5.4.2.2, 5.4.2.5, 5.4.2.8
   D-Glucose 1-phosphate <=> D-Glucose 6-phosphate  (cytosol)

14. Salicin 6 phosphate glucohydrolase, EC 3.2.1.86
   Water + Salicin 6-phosphate => 2-(Hydroxymethyl)phenol + beta-D-glucose 6-phosphate  (cytosol)
   Genes: Staphylococcus_aureus_ST228_16035__.RAST.CDS.237

15. Arbutin 6-phosphate glucohydrolase, EC 3.2.1.86
   Arbutin 6-phosphate + Water => D-Glucose 6-phosphate + Hydroquinone  (cytosol)
   Genes: Staphylococcus_aureus_ST228_16035__.RAST.CDS.237

16. Arbutin 6-phosphate glucohydrolase, EC 3.2.1.86
   Arbutin 6-phosphate + Water => beta-D-glucose 6-phosphate + Hydroquinone  (cytosol)
   Genes: Staphylococcus_aureus_ST228_16035__.RAST.CDS.237

17. alcohol dehydrogenase (ethanol), EC 1.1.1.1, 1.1.1.71
   Ethanol + Nicotinamide adenine dinucleotide <=> Acetaldehyde + proton + Nicotinamide adenine dinucleotide - reduced  (cytosol)
   Genes: Staphylococcus_aureus_ST228_16035__.RAST.CDS.119 or Staphylococcus_aureus_ST228_16035__.RAST.CDS.557

18. Aldehyde Dehydrogenase (Acetaldehyde, NAD), EC 1.2.1.3, 1.2.1.5
   Acetaldehyde + Water + Nicotinamide adenine dinucleotide => Acetate + 2 proton + Nicotinamide adenine dinucleotide - reduced  (cytosol)
   Genes: Staphylococcus_aureus_ST228_16035__.RAST.CDS.1964 or Staphylococcus_aureus_ST228_16035__.RAST.CDS.1793

19. Acetyl Coenzyme A Synthetase, EC 6.2.1.1
   Acetate + ATP + Coenzyme A => Acetyl-CoA + AMP + Diphosphate  (cytosol)
   Genes: Staphylococcus_aureus_ST228_16035__.RAST.CDS.1604

20. pyruvate dehydrogenase (dihydrolipoamide) reversible, EC 2.3.1.12
   S-Acetyldihydrolipoamide + Coenzyme A <=> Acetyl-CoA + dihydrolipoamide  (cytosol)
   Genes: Staphylococcus_aureus_ST228_16035__.RAST.CDS.960

21. pyruvate dehydrogenase (dihydrolipoamide dehydrogenase), EC 1.8.1.4
   dihydrolipoamide + Nicotinamide adenine dinucleotide => proton + lipoamide + Nicotinamide adenine dinucleotide - reduced  (cytosol)
   Genes: Staphylococcus_aureus_ST228_16035__.RAST.CDS.1393 or Staphylococcus_aureus_ST228_16035__.RAST.CDS.961 or Staphylococcus_aureus_ST228_16035__.RAST.CDS.546

22. Thiamin diphosphate carboxylase
   Acetaldehyde + Thiamine diphosphate <=> Hydroxy ethyl Thiamin diphosphate  (cytosol)
   Genes: Staphylococcus_aureus_ST228_16035__.RAST.CDS.158

23. aldehyde dehydrogenase D glyceraldehyde NAD
   D-Glyceraldehyde + Water + Nicotinamide adenine dinucleotide => D-glycerate + 2 proton + Nicotinamide adenine dinucleotide - reduced  (cytosol)
   Genes: Staphylococcus_aureus_ST228_16035__.RAST.CDS.1964 or Staphylococcus_aureus_ST228_16035__.RAST.CDS.1793

24. 6-phospho-beta-glucosidase, EC 3.2.1.86
   6-Phospho-beta-D-glucosyl-(1,4)-D-glucose + Water => D-Glucose 6-phosphate + D-glucose  (cytosol)
   Genes: Staphylococcus_aureus_ST228_16035__.RAST.CDS.237

25. aldose 1-epimerase (glucose), reversible, EC 5.1.3.3
   beta D-glucose <=> D-glucose  (cytosol)
   Genes: Staphylococcus_aureus_ST228_16035__.RAST.CDS.2189

26. Hexokinase (D-Glucose:ATP), EC 2.7.1.1, 2.7.1.2
   ATP + D-glucose => ADP + D-Glucose 6-phosphate + proton  (cytosol)
   Genes: Staphylococcus_aureus_ST228_16035__.RAST.CDS.1422

27. Enolase, EC 4.2.1.11
   D-Glycerate 2-phosphate <=> Water + Phosphoenolpyruvate  (cytosol)
   Genes: 1075079.3.720_3.peg

28. Pyruvate Kinase, EC 2.7.1.40
   ADP + proton + Phosphoenolpyruvate => ATP + Pyruvate  (cytosol)
   Genes: 1075079.3.1557_36.peg

29. L-Lactate Dehydrogenase, EC 1.1.1.27
   L-lactate + Nicotinamide adenine dinucleotide <=> proton + Nicotinamide adenine dinucleotide - reduced + Pyruvate  (cytosol)
   Genes: Staphylococcus_aureus_ST228_16035__.RAST.CDS.2459 or Staphylococcus_aureus_ST228_16035__.RAST.CDS.211

30. fructose-1-phosphate kinase, EC 2.7.1.56
   ATP + D-Fructose 1-phosphate => ADP + D-Fructose 1,6-bisphosphate + proton  (cytosol)
   Genes: Staphylococcus_aureus_ST228_16035__.RAST.CDS.650 and Staphylococcus_aureus_ST228_16035__.RAST.CDS.2039

31. ATPD-glucose 6-phosphotransferase, EC 2.7.1.1
   ATP + beta D-glucose => ADP + beta-D-glucose 6-phosphate + proton  (cytosol)
   Genes: Staphylococcus_aureus_ST228_16035__.RAST.CDS.1422

32. Phosphofructokinase, EC 2.7.1.11
   ATP + D-Tagatose 6-phosphate => ADP + proton + D-Tagatose 1,6-biphosphate  (cytosol)
   Genes: (Staphylococcus_aureus_ST228_16035__.RAST.CDS.650 and Staphylococcus_aureus_ST228_16035__.RAST.CDS.2039) or Staphylococcus_aureus_ST228_16035__.RAST.CDS.1569

Genes: Staphylococcus_aureus_ST228_16035__.RAST.CDS.237, Staphylococcus_aureus_ST228_16035__.RAST.CDS.1604, Staphylococcus_aureus_ST228_16035__.RAST.CDS.1276, Staphylococcus_aureus_ST228_16035__.RAST.CDS.119, Staphylococcus_aureus_ST228_16035__.RAST.CDS.557, Staphylococcus_aureus_ST228_16035__.RAST.CDS.1964, Staphylococcus_aureus_ST228_16035__.RAST.CDS.1793, 1075079.3.720_3.peg, 1075079.3.1952_5.peg, 1075079.3.2441_4.peg, 1075079.3.2344_9.peg, Staphylococcus_aureus_ST228_16035__.RAST.CDS.650, Staphylococcus_aureus_ST228_16035__.RAST.CDS.2039, Staphylococcus_aureus_ST228_16035__.RAST.CDS.828, Staphylococcus_aureus_ST228_16035__.RAST.CDS.2189, Staphylococcus_aureus_ST228_16035__.RAST.CDS.1422, Staphylococcus_aureus_ST228_16035__.RAST.CDS.2459, Staphylococcus_aureus_ST228_16035__.RAST.CDS.211, Staphylococcus_aureus_ST228_16035__.RAST.CDS.960, Staphylococcus_aureus_ST228_16035__.RAST.CDS.1393, Staphylococcus_aureus_ST228_16035__.RAST.CDS.961, Staphylococcus_aureus_ST228_16035__.RAST.CDS.546, 1075079.3.1558_22.peg, Staphylococcus_aureus_ST228_16035__.RAST.CDS.1569, 1075079.3.820_27.peg, 1075079.3.717_30.peg, 1075079.3.2248_33.peg, 1075079.3.719_34.peg, 1075079.3.1557_36.peg, Staphylococcus_aureus_ST228_16035__.RAST.CDS.158, 1075079.3.718_45.peg

Subsystem: Glycolysis/gluconeogenesis